iJN1463_naringenin_mod (SBGlab/introduccion_a_FLYCOP): Glycolysis
Organism: Pseudomonas putida KT2440
3 reactions and 5 genes.
The model file names no subsystems; reactions are grouped by the subsystem or pathway that their identifiers have in BiGG, VMH, KEGG or MetaCyc, so a group may be only a fragment of its pathway.

- 2-Dehydro-D-gluconate + ATP + 2 H+ => 6-Phospho-2-dehydro-D-gluconate + ADP in the cytosol. Dehydrogluconokinase (EC 2.7.1.13), encoded by PP_3378.
- 6-Phospho-2-dehydro-D-gluconate + NADPH <=> 6-Phospho-D-gluconate + 2 H+ + NADP+ in the cytosol. Phosphogluconate 2 dehydrogenase (EC 1.1.1.43), encoded by PP_3376.
- D-Gluconate [periplasm] + Ubiquinone-8 [cytosol] <=> 2-Dehydro-D-gluconate [periplasm] + Ubiquinol-8 [cytosol]. Gluconate 2 dehydrogenase  periplasm, encoded by PP_3382 and PP_3383 and PP_3384.

Genes: PP_3378, PP_3382, PP_3383, PP_3384, PP_3376